EMBL GEMs Corynebacterium falsenii 355 CFAL: Transport, Outer Membrane Porin
Organism: Corynebacterium falsenii 355 CFAL
34 reactions and 1 gene.
The model file names no subsystems; reactions are grouped by the subsystem or pathway that their identifiers have in BiGG, VMH, KEGG or MetaCyc, so a group may be only a fragment of its pathway.

reaction | equation | compartment | EC | gene rule | PMID
LalaDgluMdapDala (pentapeptide) transport via diffusion (extracellular to periplasm) | L-alanine-D-glutamate-meso-2,6-diaminoheptanedioate-D-alanine [extracellular space] <=> L-alanine-D-glutamate-meso-2,6-diaminoheptanedioate-D-alanine [periplasm] | several | - | - | -
Acetoacetate transport via diffusion (extracellular to periplasm) | Acetoacetate [extracellular space] <=> Acetoacetate [periplasm] | several | - | - | -
Alpha-ketoglutarate transport via diffusion (extracellular to periplasm) | 2-Oxoglutarate [extracellular space] <=> 2-Oxoglutarate [periplasm] | several | - | - | -
GlcNAc-anhMurNAc transport via diffusion (extracellular to periplasm) | N-Acetyl-D-glucosamine(anhydrous)N-Acetylmuramic acid [extracellular space] <=> N-Acetyl-D-glucosamine(anhydrous)N-Acetylmuramic acid [periplasm] | several | - | - | -
L-asparagine transport via diffusion (extracellular to periplasm) | L-Asparagine [extracellular space] <=> L-Asparagine [periplasm] | several | - | - | -
Butyrate transport via diffusion (extracellular to periplasm) | Butyrate (n-C4:0) [extracellular space] <=> Butyrate (n-C4:0) [periplasm] | several | - | - | -
Choline transport via diffusion (extracellular to periplasm) | Choline [extracellular space] <=> Choline [periplasm] | several | - | - | -
D-Alanine transport via diffusion (extracellular to periplasm) | D-Alanine [extracellular space] <=> D-Alanine [periplasm] | several | - | - | -
Decanoate transport via diffusion (extracellular to periplasm) | Decanoate (n-C10:0) [extracellular space] <=> Decanoate (n-C10:0) [periplasm] | several | - | - | -
Iron (III) transport via diffusion (extracellular to periplasm) | Fe3+ [extracellular space] <=> Fe3+ [periplasm] | several | - | - | -
Fumarate transport via diffusion (extracellular to periplasm) | Fumarate [extracellular space] <=> Fumarate [periplasm] | several | - | - | -
Glycero-3-phosphoethanolamine transport via diffusion (extracellular to periplasm) | Sn-Glycero-3-phosphoethanolamine [extracellular space] <=> Sn-Glycero-3-phosphoethanolamine [periplasm] | several | - | - | -
D-galacturonate transport via diffusion (extracellular to periplasm) | D-Galacturonate [extracellular space] <=> D-Galacturonate [periplasm] | several | - | - | -
D-glucuronat transport via diffusion (extracellular to periplasm) | D-Glucuronate [extracellular space] <=> D-Glucuronate [periplasm] | several | - | - | -
L-glutamine transport via diffusion (extracellular to periplasm) | L-Glutamine [extracellular space] <=> L-Glutamine [periplasm] | several | - | - | -
L-glutamate transport via diffusion (extracellular to periplasm) | L-Glutamate [extracellular space] <=> L-Glutamate [periplasm] | several | - | - | -
Glycine betaine transport via diffusion (extracellular to periplasm) | Glycine betaine [extracellular space] <=> Glycine betaine [periplasm] | several | - | - | -
Glycerol-3-phosphate transport via diffusion (extracellular to periplasm) | Glycerol 3-phosphate [extracellular space] <=> Glycerol 3-phosphate [periplasm] | several | - | - | -
H2O transport via diffusion (extracellular to periplasm) | H2O [extracellular space] <=> H2O [periplasm] | several | - | none (spontaneous) | -
Hexanoate transport via diffusion (extracellular to periplasm) | Hexanoate (n-C6:0) [extracellular space] <=> Hexanoate (n-C6:0) [periplasm] | several | - | - | -
L-isoleucine transport via diffusion (extracellular to periplasm) | L-Isoleucine [extracellular space] <=> L-Isoleucine [periplasm] | several | - | - | -
Inositol transport via diffusion (extracellular to periplasm) | Myo-Inositol [extracellular space] <=> Myo-Inositol [periplasm] | several | - | - | -
Magnesium (Mg+2) transport via diffusion (extracellular to periplasm) | Magnesium [extracellular space] <=> Magnesium [periplasm] | several | - | - | -
Ammonia transport via diffusion (extracellular to periplasm) | Ammonium [extracellular space] <=> Ammonium [periplasm] | several | - | none (spontaneous) | -
Octanoate transport via diffusion (extracellular to periplasm) | Octanoate (n-C8:0) [extracellular space] <=> Octanoate (n-C8:0) [periplasm] | several | - | - | -
Ornithine transport via diffusion (extracellular to periplasm) | Ornithine [extracellular space] <=> Ornithine [periplasm] | several | - | - | -
Orotate transport via diffusion (extracellular to periplasm) | Orotate [extracellular space] <=> Orotate [periplasm] | several | - | - | -
Phenethylacetaldehyde transport via diffusion (extracellular to periplasm) | Phenylacetaldehyde [extracellular space] <=> Phenylacetaldehyde [periplasm] | several | - | - | -
Propionate transport via diffusion | Propionate (n-C3:0) [extracellular space] <=> Propionate (n-C3:0) [periplasm] | several | - | - | -
L-serine transport via diffusion (extracellular to periplasm) | L-Serine [extracellular space] <=> L-Serine [periplasm] | several | - | - | -
Shikimate transport via diffusion (extracellular to periplasm) | Shikimate [extracellular space] <=> Shikimate [periplasm] | several | - | - | -
Succinate transport via diffusion (extracellular to periplasm) | Succinate [extracellular space] <=> Succinate [periplasm] | several | - | - | -
Urea transport via diffusion (extracellular to periplasm) | Urea [extracellular space] <=> Urea [periplasm] | several | - | WP_082150145.1 | -
L-valine transport via diffusion (extracellular to periplasm) | L-Valine [extracellular space] <=> L-Valine [periplasm] | several | - | - | -